Beta-alanine metabolism in Salmonella enterica subsp enterica serovar Saintpaul str SARA23
Subsystem of AGORA2 Salmonella enterica subsp enterica serovar Saintpaul str SARA23, a genome-scale metabolic model of Salmonella enterica subsp enterica serovar Saintpaul str SARA23, version 2.01. It holds 9 reactions and 17 genes.

- trimethylenediaminium + H2O + O2 => beta-Aminopropion aldehyde + Hydrogen peroxide + Ammonium in the cytosol. 1, 3-Diaminopropane:Oxygen Oxidoreductase (Deaminating), encoded by WP_001094307.1.
- beta-Aminopropion aldehyde + H2O + NAD+ => beta-alanine + 2 H+ + NADH in the cytosol. Beta-Aminopropion Aldehyde:NAD+ Oxidoreductase, encoded by WP_000183988.1 or SESPA_RS23050 or WP_001097680.1 or WP_000153505.1.
- Anserine + H2O <=> 3-Methylhistidine + beta-alanine in the cytosol. beta-Alanyl-N(pai)-methyl-L-histidine hydrolase, encoded by WP_000444529.1.
- beta-Alanopine + H2O + NAD+ <=> beta-alanine + H+ + NADH + Pyruvate in the cytosol. N-(D-1-carboxyethyl)-beta-alanine:NAD+ oxidoreductase(beta-alanine-forming), encoded by WP_000624379.1 or SESPA_RS09380.
- H2O + N-Acetyl-beta-alanine <=> Acetate + beta-alanine in the cytosol. N-Acetyl-beta-alanine amidohydrolase, encoded by SESPA_RS12195 or WP_000271185.1.
- 4-Aminobutanal + H2O + NAD+ => 4-Aminobutanoate + 2 H+ + NADH in the cytosol. Aminobutyraldehyde Dehydrogenase (EC 1.2.1.-, 1.2.1.19, 1.2.1.3), encoded by (WP_000153505.1 or WP_001097680.1 or SESPA_RS23050 or WP_000183988.1) or SESPA_RS16315 or (SESPA_RS25035 or WP_000799940.1 or WP_001289141.1).
- 4-Aminobutanal + H2O + NADP+ <=> 4-Aminobutanoate + 2 H+ + NADPH in the cytosol. 4-Aminobutyraldehyde:nad[c]+ oxidoreductase (EC 1.2.1.3), encoded by WP_000153505.1 or WP_001097680.1 or SESPA_RS23050 or WP_000183988.1.
- L-aspartate + H+ => beta-alanine + CO2 in the cytosol. Aspartate 1-Decarboxylase (EC 4.1.1.11, 4.1.1.15), encoded by 439846.4.673.peg.
- beta-Alanyl-CoA <=> H+ + Ammonium + acryloyl-CoA(4-) in the cytosol. beta-Alanyl-CoA cmmonia-lyase, encoded by SESPA_RS27765 or WP_001230042.1.

Genes: WP_001094307.1, WP_000153505.1, WP_001097680.1, SESPA_RS23050, WP_000183988.1, SESPA_RS16315, SESPA_RS25035, WP_000799940.1, WP_001289141.1, 439846.4.673.peg, SESPA_RS27765, WP_001230042.1, WP_000444529.1, WP_000624379.1, SESPA_RS09380, SESPA_RS12195, WP_000271185.1